Bdivergens1802A (maureencarey/paradigm): Sterol Metabolism
Organism: an organism or community that the file does not name
5 reactions and 1 gene.
The model file names no subsystems; reactions are grouped by the subsystem or pathway that their identifiers have in BiGG, VMH, KEGG or MetaCyc, so a group may be only a fragment of its pathway.

- 0.01 Episterol + 0.655 Hexadecenoyl-CoA (n-C16:1CoA) + 0.01 Hexacosanoyl CoA n C260CoA + 0.27 Octadecenoyl-CoA (n-C18:1CoA) + 0.02 Palmitoyl-CoA (n-C16:0CoA) + 0.03 Stearoyl-CoA (n-C18:0CoA) + 0.015 Tetradecanoyl-CoA (n-C14:0CoA) -> CoA + 0.01 Episterol ester yeast specific in the cytosol. Acyl CoAepisterol acyltransferase  yeast specific, encoded by Bdiv_028180c-t42_1-p1.
- 0.655 Hexadecenoyl-CoA (n-C16:1CoA) + 0.01 Hexacosanoyl CoA n C260CoA + 0.27 Octadecenoyl-CoA (n-C18:1CoA) + 0.02 Palmitoyl-CoA (n-C16:0CoA) + 0.03 Stearoyl-CoA (n-C18:0CoA) + 0.015 Tetradecanoyl-CoA (n-C14:0CoA) + 0.01 Zymosterol -> CoA + 0.01 Zymosterol ester yeast specific in the cytosol. Acyl CoAzymosterol acyltransferase  yeast specific, encoded by Bdiv_028180c-t42_1-p1.
- 0.01 Ergosterol + 0.655 Hexadecenoyl-CoA (n-C16:1CoA) + 0.01 Hexacosanoyl CoA n C260CoA + 0.27 Octadecenoyl-CoA (n-C18:1CoA) + 0.02 Palmitoyl-CoA (n-C16:0CoA) + 0.03 Stearoyl-CoA (n-C18:0CoA) + 0.015 Tetradecanoyl-CoA (n-C14:0CoA) -> CoA + 0.01 Ergosterol ester yeast specific in the cytosol. Acyl CoAergosterol acyltransferase  yeast specific, encoded by Bdiv_028180c-t42_1-p1.
- 0.01 Fecosterol + 0.655 Hexadecenoyl-CoA (n-C16:1CoA) + 0.01 Hexacosanoyl CoA n C260CoA + 0.27 Octadecenoyl-CoA (n-C18:1CoA) + 0.02 Palmitoyl-CoA (n-C16:0CoA) + 0.03 Stearoyl-CoA (n-C18:0CoA) + 0.015 Tetradecanoyl-CoA (n-C14:0CoA) -> CoA + 0.01 Fecosterol ester yeast specific in the cytosol. Acyl CoAfecosterol acyltransferase  yeast specific, encoded by Bdiv_028180c-t42_1-p1.
- 0.655 Hexadecenoyl-CoA (n-C16:1CoA) + 0.01 Hexacosanoyl CoA n C260CoA + 0.01 Lanosterol + 0.27 Octadecenoyl-CoA (n-C18:1CoA) + 0.02 Palmitoyl-CoA (n-C16:0CoA) + 0.03 Stearoyl-CoA (n-C18:0CoA) + 0.015 Tetradecanoyl-CoA (n-C14:0CoA) -> CoA + 0.01 Lanosterol ester yeast specific in the cytosol. Acyl CoAlanosterol acyltransferase  yeast specific, encoded by Bdiv_028180c-t42_1-p1.